A KEGG organism pathway
Organism: Lacinutrix sp. WUR7 (Prokaryotes > Bacteria > Bacteroidota > Lacinutrix)
Projected from a reference pathway through KEGG orthologs, so not all of it need apply to this organism.
Only part of this genome's gene assignments is listed here.

Reaction sequence 1 (genes listed for only part of it)
Step 1: Pyruvate => (S)-2-Acetolactate. (S)-2-Acetolactate + CO2 <=> 2 Pyruvate (R00226, EC 2.2.1.6). Catalysed by acetolactate synthase I/II/III large subunit: ilvB (FG167_08130); acetolactate synthase I/III small subunit: ilvN (FG167_08135).
Step 2: (S)-2-Acetolactate <=> 3-Hydroxy-3-methyl-2-oxobutanoic acid (R05071, EC 1.1.1.86). Catalysed by ketol-acid reductoisomerase: ilvC (FG167_08140).
Step 3: 3-Hydroxy-3-methyl-2-oxobutanoic acid => (R)-2,3-Dihydroxy-3-methylbutanoate. (R)-2,3-Dihydroxy-3-methylbutanoate + NADP+ <=> 3-Hydroxy-3-methyl-2-oxobutanoic acid + NADPH + H+ (R04440, EC 1.1.1.86). Catalysed by ketol-acid reductoisomerase: ilvC.
  Alternative to steps 2-3: (S)-2-Acetolactate => (R)-2,3-Dihydroxy-3-methylbutanoate. (R)-2,3-Dihydroxy-3-methylbutanoate + NADP+ <=> (S)-2-Acetolactate + NADPH + H+ (R04439, EC 1.1.1.86). Catalysed by ketol-acid reductoisomerase: ilvC.
Step 4: (R)-2,3-Dihydroxy-3-methylbutanoate => 3-Methyl-2-oxobutanoic acid. (R)-2,3-Dihydroxy-3-methylbutanoate <=> 3-Methyl-2-oxobutanoic acid + H2O (R04441, EC 4.2.1.9). Catalysed by dihydroxy-acid dehydratase: ilvD (FG167_08125).
Step 5: 3-Methyl-2-oxobutanoic acid <=> L-Valine. Reaction R01214.
Step 6: New starting compound: 2-Oxobutanoate => (S)-2-Aceto-2-hydroxybutanoate. Pyruvate + 2-Oxobutanoate <=> (S)-2-Aceto-2-hydroxybutanoate + CO2 (R08648, EC 2.2.1.6). Catalysed by acetolactate synthase I/II/III large subunit: ilvB; acetolactate synthase I/III small subunit: ilvN.
Step 7: (S)-2-Aceto-2-hydroxybutanoate <=> (R)-3-Hydroxy-3-methyl-2-oxopentanoate (R05069, EC 1.1.1.86). Catalysed by ketol-acid reductoisomerase: ilvC.
Step 8: (R)-3-Hydroxy-3-methyl-2-oxopentanoate => (R)-2,3-Dihydroxy-3-methylpentanoate. (R)-2,3-Dihydroxy-3-methylpentanoate + NADP+ <=> (R)-3-Hydroxy-3-methyl-2-oxopentanoate + NADPH + H+ (R05068, EC 1.1.1.86). Catalysed by ketol-acid reductoisomerase: ilvC.
Step 9: (R)-2,3-Dihydroxy-3-methylpentanoate => (S)-3-Methyl-2-oxopentanoic acid. (R)-2,3-Dihydroxy-3-methylpentanoate <=> (S)-3-Methyl-2-oxopentanoic acid + H2O (R05070, EC 4.2.1.9). Catalysed by dihydroxy-acid dehydratase: ilvD.
Step 10: (S)-3-Methyl-2-oxopentanoic acid <=> L-Isoleucine. Reaction R02199.

Reaction sequence 2 (genes listed for only part of it)
Step 1: Oxaloacetate + Acetyl-CoA => Citrate. Citrate + CoA <=> Acetyl-CoA + H2O + Oxaloacetate (R00351, EC 2.3.3.1). Catalysed by citrate synthase: FG167_01775.
Step 2: Citrate => Isocitrate. Citrate <=> cis-Aconitate + H2O (R01325, EC 4.2.1.3). Catalysed by aconitate hydratase A / 2-methylisocitrate dehydratase: FG167_00320. Then: Isocitrate <=> cis-Aconitate + H2O (R01900, EC 4.2.1.3). Catalysed by aconitate hydratase A / 2-methylisocitrate dehydratase: FG167_00320. Alternatively: Citrate <=> Isocitrate (R01324, EC 4.2.1.3). Catalysed by aconitate hydratase A / 2-methylisocitrate dehydratase: FG167_00320.
Step 3: Isocitrate => 2-Oxoglutarate. Reaction R01899 then R00268 or R00267 or R00709.

Reaction sequence 3 (genes listed for only part of it)
Step 1: 3-Methyl-2-oxobutanoic acid + Acetyl-CoA => alpha-Isopropylmalate. Reaction R01213.
Step 2: alpha-Isopropylmalate => (2R,3S)-3-Isopropylmalate. alpha-Isopropylmalate <=> 2-Isopropylmaleate + H2O (R03968, EC 4.2.1.33). Catalysed by 3-isopropylmalate/(R)-2-methylmalate dehydratase large subunit: leuC (FG167_08240); 3-isopropylmalate/(R)-2-methylmalate dehydratase small subunit: leuD (FG167_08235). Then: (2R,3S)-3-Isopropylmalate <=> 2-Isopropylmaleate + H2O (R04001, EC 4.2.1.33). Catalysed by 3-isopropylmalate/(R)-2-methylmalate dehydratase large subunit: leuC; 3-isopropylmalate/(R)-2-methylmalate dehydratase small subunit: leuD.
Step 3: (2R,3S)-3-Isopropylmalate => 4-Methyl-2-oxopentanoate. (2R,3S)-3-Isopropylmalate + NAD+ <=> (2S)-2-Isopropyl-3-oxosuccinate + NADH + H+ (R04426, EC 1.1.1.85). Catalysed by 3-isopropylmalate dehydrogenase: leuB (FG167_08230). Then: 4-Methyl-2-oxopentanoate + CO2 <=> (2S)-2-Isopropyl-3-oxosuccinate (R01652). Non-enzymatic.

Reaction sequence 4 (genes listed for only part of it)
Step 1: Pyruvate => (R)-2-Methylmalate. Reaction R07399.
Step 2: (R)-2-Methylmalate => 2-Methylmaleate. (R)-2-Methylmalate <=> 2-Methylmaleate + H2O (R03896, EC 4.2.1.35). Catalysed by 3-isopropylmalate/(R)-2-methylmalate dehydratase large subunit: leuC; 3-isopropylmalate/(R)-2-methylmalate dehydratase small subunit: leuD.
Step 3: 2-Methylmaleate => D-erythro-3-Methylmalate. 2-Methylmaleate + H2O <=> D-erythro-3-Methylmalate (R03898, EC 4.2.1.35). Catalysed by 3-isopropylmalate/(R)-2-methylmalate dehydratase large subunit: leuC; 3-isopropylmalate/(R)-2-methylmalate dehydratase small subunit: leuD.
Step 4: D-erythro-3-Methylmalate => 2-Oxobutanoate. 2-Oxobutanoate + CO2 + NADH + H+ <=> D-erythro-3-Methylmalate + NAD+ (R00994, EC 1.1.1.85). Catalysed by 3-isopropylmalate dehydrogenase: leuB.

Further reactions
  N-Acetyl-L-glutamate => N-Acetyl-L-glutamate 5-phosphate. ATP + N-Acetyl-L-glutamate <=> ADP + N-Acetyl-L-glutamate 5-phosphate (R02649, EC 2.7.2.8). Catalysed by acetylglutamate kinase: argB (FG167_08185).
  N-Acetyl-L-glutamate 5-semialdehyde => N-Acetylornithine. N-Acetylornithine + 2-Oxoglutarate <=> N-Acetyl-L-glutamate 5-semialdehyde + L-Glutamate (R02283, EC 2.6.1.11). Catalysed by acetylornithine/N-succinyldiaminopimelate aminotransferase: FG167_08175.
  L-Aspartate => 4-Phospho-L-aspartate. ATP + L-Aspartate <=> ADP + 4-Phospho-L-aspartate (R00480, EC 2.7.2.4). Catalysed by aspartate kinase: FG167_06760.
  2-Oxoglutarate => Succinyl-CoA. 2-Oxoglutarate + CoA + NAD+ <=> Succinyl-CoA + CO2 + NADH + H+ (R08549, EC 1.2.1.105). Catalysed by dihydrolipoyl dehydrogenase: lpdA (FG167_15070), lpdA (FG167_16275).
  2-Oxoadipate => Glutaryl-CoA. 2-Oxoadipate + CoA + NAD+ <=> Glutaryl-CoA + CO2 + NADH + H+ (R01933, EC 1.2.1.-). Catalysed by dihydrolipoyl dehydrogenase: lpdA.
  Pyruvate => Acetyl-CoA. Pyruvate + CoA + NAD+ <=> Acetyl-CoA + CO2 + NADH + H+ (R00209, EC 1.2.1.104). Catalysed by pyruvate dehydrogenase E1 component subunit alpha: pdhA (FG167_09560); dihydrolipoyl dehydrogenase: lpdA.
  (S)-2-Acetolactate => (R)-Acetoin. (S)-2-Acetolactate <=> (R)-Acetoin + CO2 (R02948, EC 4.1.1.5). Catalysed by acetolactate decarboxylase: budA (FG167_13710).
  3-Methyl-2-oxobutanoic acid => 2-Methylpropanoyl-CoA. 3-Methyl-2-oxobutanoic acid + CoA + NAD+ <=> 2-Methylpropanoyl-CoA + CO2 + NADH + H+ (R01210, EC 1.2.1.25). Catalysed by dihydrolipoyl dehydrogenase: lpdA.
  (S)-3-Methyl-2-oxopentanoic acid => (S)-2-Methylbutanoyl-CoA. (S)-3-Methyl-2-oxopentanoic acid + CoA + NAD+ <=> (S)-2-Methylbutanoyl-CoA + CO2 + NADH + H+ (R03171, EC 1.2.1.25). Catalysed by dihydrolipoyl dehydrogenase: lpdA.
  alpha-Isopropylmalate => (2R,3S)-3-Isopropylmalate. (2R,3S)-3-Isopropylmalate <=> alpha-Isopropylmalate (R10170, EC 4.2.1.33). Catalysed by 3-isopropylmalate/(R)-2-methylmalate dehydratase large subunit: leuC; 3-isopropylmalate/(R)-2-methylmalate dehydratase small subunit: leuD.
  (2R,3S)-3-Isopropylmalate => 4-Methyl-2-oxopentanoate. (2R,3S)-3-Isopropylmalate + NAD+ <=> 4-Methyl-2-oxopentanoate + CO2 + NADH + H+ (R10052, EC 1.1.1.85). Catalysed by 3-isopropylmalate dehydrogenase: leuB.
  4-Methyl-2-oxopentanoate => 3-Methylbutanoyl-CoA. 4-Methyl-2-oxopentanoate + CoA + NAD+ <=> 3-Methylbutanoyl-CoA + CO2 + NADH + H+ (R01651, EC 1.2.1.25). Catalysed by dihydrolipoyl dehydrogenase: lpdA.
  2-(2'-Methylthio)ethylmalic acid <=> 3-(2'-Methylthio)ethylmalic acid (R08620, EC 4.2.1.170). Catalysed by 3-isopropylmalate/(R)-2-methylmalate dehydratase large subunit: leuC.
  2-(3'-Methylthio)propylmalic acid <=> 3-(3'-Methylthio)propylmalic acid (R08624, EC 4.2.1.170). Catalysed by 3-isopropylmalate/(R)-2-methylmalate dehydratase large subunit: leuC.
  2-(4'-Methylthio)butylmalic acid <=> 3-(4'-Methylthio)butylmalic acid (R08628, EC 4.2.1.170). Catalysed by 3-isopropylmalate/(R)-2-methylmalate dehydratase large subunit: leuC.
  2-(5'-Methylthio)pentylmalic acid <=> 3-(5'-Methylthio)pentylmalic acid (R08634, EC 4.2.1.170). Catalysed by 3-isopropylmalate/(R)-2-methylmalate dehydratase large subunit: leuC.
  2-(6'-Methylthio)hexylmalic acid <=> 3-(6'-Methylthio)hexylmalic acid (R08641, EC 4.2.1.170). Catalysed by 3-isopropylmalate/(R)-2-methylmalate dehydratase large subunit: leuC.
  2-(7'-Methylthio)heptylmalic acid <=> 3-(7'-Methylthio)heptylmalic acid (R08645, EC 4.2.1.170). Catalysed by 3-isopropylmalate/(R)-2-methylmalate dehydratase large subunit: leuC.

The pathway described above: 2-Oxocarboxylic acid metabolism - Lacinutrix sp. WUR7
KEGG pathway lacw01210
Class: Pathway map

Modules complete in this genome
  Valine/isoleucine biosynthesis, pyruvate => valine / 2-oxobutanoate => isoleucine (M00019)
  Citrate cycle, first carbon oxidation, oxaloacetate => 2-oxoglutarate (M00010)
  Citrate cycle, second carbon oxidation, 2-oxoglutarate => oxaloacetate (M00011)
  Leucine biosynthesis, 2-oxoisovalerate => 2-oxoisocaproate (M00432)
